KBase model GCF_000835165.1: Lysine biosynthesis
Organism: Corynebacterium marinum DSM 44953
9 reactions and 8 genes.
The model file names no subsystems; reactions are grouped by the subsystem or pathway that their identifiers have in BiGG, VMH, KEGG or MetaCyc, so a group may be only a fragment of its pathway.

1. Succinyl-CoA:2,3,4,5-tetrahydropyridine-2,6-dicarboxylate N-succinyltransferase, EC 2.3.1.117
   CoA + N-Succinyl-L-2-amino-6-oxopimelate -> H2O + Succinyl-CoA + tetrahydrodipicolinate  (cytosol)
   Genes: B840_RS04485 and B840_RS04475

2. rxn03012, EC 3.5.99.-
   L-2-Amino-6-oxopimelate <-> H2O + H+ + tetrahydrodipicolinate  (cytosol)

3. N-Succinyl-LL-2,6-diaminoheptanedioate amidohydrolase, EC 3.5.1.18
   H2O + N-Succinyl-L-2,6-diaminopimelate <-> Succinate + LL-2,6-Diaminopimelate  (cytosol)
   Genes: B840_RS04490

4. LL-2,6-Diaminoheptanedioate 2-epimerase, EC 5.1.1.7
   LL-2,6-Diaminopimelate <-> meso-2,6-Diaminopimelate  (cytosol)
   Genes: B840_RS07335

5. UDP-N-acetylmuramoyl-L-alanyl-D-glutamate:(L)-meso-2,6-diaminoheptanedioate gamma-ligase (ADP-forming), EC 6.3.2.13
   ATP + meso-2,6-Diaminopimelate + UDP-N-acetylmuramoyl-L-alanyl-D-glutamate -> ADP + Phosphate + H+ + UDP-N-acetylmuramoyl-L-alanyl-D-gamma-glutamyl-meso-2-6-diaminopimelate  (cytosol)
   Genes: B840_RS08285

6. UDP-N-acetylmuramoyl-L-alanyl-D-glutamyl-meso-2,6-diaminoheptanedioate:D-alanyl-D-alanine ligase(ADP-forming), EC 6.3.2.10, 6.3.2.15
   ATP + Ala-Ala + UDP-N-acetylmuramoyl-L-alanyl-D-gamma-glutamyl-meso-2-6-diaminopimelate -> ADP + Phosphate + H+ + UDP-N-acetylmuramoyl-L-alanyl-D-glutamyl-6-carboxy-L-lysyl-D-alanyl- D-alanine  (cytosol)

7. meso-2,6-diaminoheptanedioate:NADP+ oxidoreductase (deaminating), EC 1.4.1.16
   H2O + NADP + meso-2,6-Diaminopimelate <-> NADPH + NH3 + H+ + L-2-Amino-6-oxopimelate  (cytosol)
   Genes: B840_RS10590

8. meso-2,6-diaminoheptanedioate carboxy-lyase (L-lysine-forming), EC 4.1.1.20
   H+ + meso-2,6-Diaminopimelate -> CO2 + L-Lysine  (cytosol)
   Genes: B840_RS04865 and B840_RS05415

9. 2,3,4,5-Tetrahydrodipicolinate:NADP+ oxidoreductase, EC 1.3.1.26
   NADPH + H+ + Dihydrodipicolinate -> NADP + tetrahydrodipicolinate  (cytosol)